One subsystem of Microcystis_aeruginosa_PCC_9701_net_KBase_model (jackmeersman/ComputationalBiologyResearch), a genome-scale metabolic model of Microcystis aeruginosa PCC 9701: 10 reactions and 3 genes.
The model file names no subsystems; reactions are grouped by the subsystem or pathway that their identifiers have in BiGG, VMH, KEGG or MetaCyc, so a group may be only a fragment of its pathway.

1. carotenoid beta end group lyase decyclizing, EC 5.5.1.-, 5.5.1.19
   Neurosporene <=> beta-Zeacarotene  (cytosol_0)
   Genes: kb|g.27461.CDS.795

2. carotenoid beta end group lyase decyclizing, EC 5.5.1.19
   beta-Zeacarotene <=> 7,8-Dihydro-beta-carotene  (cytosol_0)
   Genes: kb|g.27461.CDS.795

3. Geranylgeranyl diphosphate geranylgeranyl diphosphate geranylgeranyltransferase, EC 2.5.1.32, 2.5.1.99
   2 Geranylgeranyl diphosphate => PPi + H+ + Prephytoene diphosphate  (cytosol_0)
   Genes: kb|g.27461.CDS.321

4. prephytoene diphosphate geranylgeranyl diphosphate geranylgeranyltransferase, EC 2.5.1.32
   Prephytoene diphosphate => PPi + H+ + 15-cis-Phytoene  (cytosol_0)
   Genes: kb|g.27461.CDS.321

5. prephytoene diphosphate geranylgeranyl diphosphate geranylgeranyltransferase, EC 2.5.1.32
   Prephytoene diphosphate => PPi + H+ + Phytoene  (cytosol_0)
   Genes: kb|g.27461.CDS.321

6. carotenoid beta end group lyase decyclizing, EC 5.5.1.19
   Lycopene <=> gamma-Carotene  (cytosol_0)
   Genes: kb|g.27461.CDS.795

7. carotenoid beta end group lyase decyclizing, EC 5.5.1.19
   gamma-Carotene <=> beta-Carotene  (cytosol_0)
   Genes: kb|g.27461.CDS.795

8. carotenoid beta end group lyase decyclizing, EC 5.5.1.-, 5.5.1.19
   delta-Carotene <=> alpha-Carotene  (cytosol_0)
   Genes: kb|g.27461.CDS.795

9. violaxanthin-neoxanthin isomerase (epoxide-opening), EC 5.3.99.9
   Violaxanthin <=> Neoxanthin  (cytosol_0)
   Genes: kb|g.27461.CDS.2419

10. violaxanthin neoxanthin isomerase epoxide opening, EC 5.3.99.9
   9'-cis-Neoxanthin <=> 9-cis-Violaxanthin  (cytosol_0)
   Genes: kb|g.27461.CDS.2419

Subsystem: Carotenoid biosynthesis